28091.9 (emmamglass/ProbioticsAndWomensHealth): Streptomycin biosynthesis
Organism: Neisseria weaveri
6 reactions and 8 genes.
The model file names no subsystems; reactions are grouped by the subsystem or pathway that their identifiers have in BiGG, VMH, KEGG or MetaCyc, so a group may be only a fragment of its pathway.
Gene identifiers with a prefix, such as upi:EJG51_007175, appear to be sequence matches in KEGG and can belong to other species.

1. Hexokinase (rxn34232_c), EC 2.7.1.1, 2.7.1.2
   D-Glucose + ATP <=> D-glucose-6-phosphate + ADP + H+  (cytosol)
   Genes: upi:EJG51_007175 or nwe:SAMEA3174300_0209

2. Myo-Inositol-1(Or 4)-Monophosphatase (rxn28001_c), EC 3.1.3.25
   Inositol 3-phosphate + H2O => Phosphate + L-Inositol  (cytosol)
   Genes: nwe:SAMEA3174300_2052 or nwe:SAMEA3174300_1137

3. Dttp:Alpha-D-Glucose-1-Phosphate Thymidylyltransferase (rxn33715_c), EC 2.7.7.24
   Glucose-1-phosphate + TTP <=> PPi + dTDPglucose  (cytosol)
   Genes: nwe:SAMEA3174300_1175

4. Dtdp-Glucose 4,6-Dehydratase (rxn33182_c), EC 4.2.1.46
   dTDPglucose => H2O + dTDP-4-oxo-6-deoxy-D-glucose  (cytosol)
   Genes: nwe:SAMEA3174300_1176

5. dTDP-4-dehydro-6-deoxy-D-glucose 3,5-epimerase (rxn02000_c), EC 5.1.3.13
   dTDP-4-oxo-6-deoxy-D-glucose <=> dTDP-4-oxo-L-rhamnose  (cytosol)
   Genes: nwe:SAMEA3174300_1174

6. Dtdp-4-Dehydrorhamnose Reductase (rxn32259_c), EC 1.1.1.133
   NADPH + H+ + dTDP-4-oxo-L-rhamnose <=> dTDP-rhamnose + NADP  (cytosol)
   Genes: nwe:SAMEA3174300_1111

Genes: upi:EJG51_007175, nwe:SAMEA3174300_0209, nwe:SAMEA3174300_1174, nwe:SAMEA3174300_1111, nwe:SAMEA3174300_2052, nwe:SAMEA3174300_1137, nwe:SAMEA3174300_1175, nwe:SAMEA3174300_1176